76857.9 (emmamglass/PATHGENN): Nitrogen metabolism
Organism: Fusobacterium polymorphum
5 reactions and 9 genes.
The model file names no subsystems; reactions are grouped by the subsystem or pathway that their identifiers have in BiGG, VMH, KEGG or MetaCyc, so a group may be only a fragment of its pathway.
Identifiers like fhw:RN87_06115 are KEGG genes, often of other species, which seem to stand in for this genome's matching genes.

reaction | equation | compartment | EC | gene rule | PMID
ethylnitronate:oxygen 2-oxidoreductase (nitrite-forming) | Ethylnitronate + FMNH2 + O2 + H+ <-> FMN + Acetaldehyde + Nitrite + H2O | cytosol | 1.13.12.16 | fhw:RN87_06115 or amic:Ami3637_09295 | -
ammonium-hydroxide:NADP+ oxidoreductase | 3 NADH + 4 H+ + Nitrite -> NH4OH + H2O + 3 NAD | cytosol | 1.7.1.4 | ddh:Desde_2608 or pasa:BAOM_0512 | -
Hydroxylamine Reductase (Nadh) | Hydroxylamine + NADH + 2 H+ -> H2O + NAD + NH3 | cytosol | 1.7.1.10, 1.7.99.1 | cbac:JI75_07490 or fhw:RN87_06320 | -
ATP:carbamate phosphotransferase | Carbamate + ATP <-> ADP + Carbamoylphosphate | cytosol | 2.7.2.2 | fhw:RN87_05155 or fhw:RN87_05160 | -
reduced ferredoxin:dinitrogen oxidoreductase (ATP-hydrolysing) | N2 + 16 H2O + 16 ATP + 8 Reducedferredoxin <-> H2 + 16 ADP + 16 Phosphate + 2 NH3 + 6 H+ + 8 Oxidizedferredoxin | cytosol | 1.18.6.1 | dwd:DSCW_30950 | -

Genes: fhw:RN87_06115, amic:Ami3637_09295, cbac:JI75_07490, fhw:RN87_06320, ddh:Desde_2608, pasa:BAOM_0512, fhw:RN87_05155, fhw:RN87_05160, dwd:DSCW_30950